Pathway: Cationic antimicrobial peptide (CAMP) resistance - Achromobacter sp. AONIH1
KEGG pathway achr01503
Organism: Achromobacter sp. AONIH1 (Prokaryotes > Bacteria > Betaproteobacteria > Achromobacter)
Genes are placed on KEGG's reference pathway by orthology. The organism may not use every step.
Class: Human Diseases > Drug resistance: antimicrobial

## Interactions and regulation (reference wiring, genes placed by orthology)
  C2U31_25070 [phoP] induces expression of C2U31_08860 [pagP].
  Polymyxin B (INN)/Colistin (INN) activates C2U31_25185 [parS] group (C2U31_25185 [parS], C2U31_11540 [parS], C2U31_20555 [parS], C2U31_20700 [parS]).
  C2U31_25185 [parS] group activates C2U31_27190 [parR]/C2U31_20705 [parR].
  C2U31_23660 [cpxR] induces expression of C2U31_09260 [amiABC]/C2U31_03380 [amiABC], C2U31_13070 [degP]/C2U31_14435 [degP] and C2U31_05575 [dsbA].
  C2U31_08325 [acrA] group (C2U31_08325 [acrA], C2U31_17835 [acrA], C2U31_16195 [acrA], C2U31_11925 [acrA], C2U31_09490 [acrA]) binds C2U31_08330 [acrB]/C2U31_17840 [acrB]/C2U31_16200 [acrB].
  The complex of C2U31_08325 [acrA] group + C2U31_08330 [acrB]/C2U31_17840 [acrB]/C2U31_16200 [acrB] binds C2U31_07300 [tolC] group (C2U31_07300 [tolC], C2U31_11930 [tolC], C2U31_09465 [tolC], C2U31_05485 [tolC]).
  C2U31_18350 [lpxA] activates KDO2-lipid A.
  C2U31_07945 [dltD] binds C2U31_07955 [dltB].
  C2U31_07940 [dltC]/C2U31_13745 [dltC] binds D-Alanine.

## Genes
  C2U31_25070: DNA-binding response regulator [K07660]
  C2U31_08860: phospholipid:lipid A palmitoyltransferase [K12973; EC 2.3.1.251]
  C2U31_25185: two-component sensor histidine kinase [K18072; EC 2.7.13.3]
  C2U31_11540: two-component sensor histidine kinase [K18072; EC 2.7.13.3]
  C2U31_20555: two-component sensor histidine kinase [K18072; EC 2.7.13.3]
  C2U31_20700: two-component sensor histidine kinase [K18072; EC 2.7.13.3]
  C2U31_27190: DNA-binding response regulator [K18073]
  C2U31_20705: DNA-binding response regulator [K18073]
  C2U31_23660: DNA-binding response regulator [K07662]
  C2U31_09260: N-acetylmuramoyl-L-alanine amidase [K01448; EC 3.5.1.28]
  C2U31_03380: cell wall hydrolase [K01448; EC 3.5.1.28]
  C2U31_13070: serine peptidase [K04771; EC 3.4.21.107]
  C2U31_14435: peptidase [K04771; EC 3.4.21.107]
  C2U31_05575: thiol:disulfide interchange protein [K03673; EC 1.8.4.15]
  C2U31_08325: efflux transporter periplasmic adaptor subunit [K03585]
  C2U31_17835: efflux transporter periplasmic adaptor subunit [K03585]
  C2U31_16195: efflux transporter periplasmic adaptor subunit [K03585]
  C2U31_11925: efflux transporter periplasmic adaptor subunit [K03585]
  C2U31_09490: efflux RND transporter periplasmic adaptor subunit [K03585]
  C2U31_08330: multidrug transporter AcrB [K18138]
  C2U31_17840: hydrophobe/amphiphile efflux-1 family RND transporter [K18138]
  C2U31_16200: multidrug efflux RND transporter permease subunit [K18138]
  C2U31_07300: hypothetical protein [K12340]
  C2U31_11930: transporter [K12340]
  C2U31_09465: hypothetical protein [K12340]
  C2U31_05485: RND transporter [K12340]
  C2U31_18350: acyl-[acyl-carrier-protein]--UDP-N-acetylglucosamine O-acyltransferase [K00677; EC 2.3.1.129]
  C2U31_07960: D-alanine--poly(phosphoribitol) ligase [K03367; EC 6.1.1.13]
  C2U31_13740: D-alanine--poly(phosphoribitol) ligase [K03367; EC 6.1.1.13]
  C2U31_07955: membrane-bound O-acyltransferase [K03739]
  C2U31_07940: acyl carrier protein [K14188; EC 6.1.1.13]
  C2U31_13745: acyl carrier protein [K14188; EC 6.1.1.13]
  C2U31_07945: teichoic acid biosynthesis protein [K03740]
